One subsystem of Model Exported from COBRA Toolbox (emilpaulitz/PCM), a genome-scale metabolic model of an organism or community that the file does not name: 31 reactions and 15 genes.

1. L-tyrosine:tRNA(Tyr) ligase (AMP-forming), EC 6.1.1.1
   Adenosine 5-triphosphate + L-Tyrosine + tRNA(Tyr) + 0.3495 prot_Q9M876 → Adenosine 5-monophosphate + Diphosphate, Pyrophosphate + L-Tyrosyl-tRNA(Tyr)  (chloroplast)
   Genes: At3g02660
   Note: Imported from aragem model, gpr from Uniprot

2. L-Cysteine:tRNA(Cys) ligase (AMP-forming) (reversible), EC 6.1.1.16
   Adenosine 5-monophosphate + Diphosphate, Pyrophosphate + L-Cysteinyl-tRNA(Cys) + 0.125027 prot_F4IPY2 → Adenosine 5-triphosphate + Cysteine + tRNA(Cys)  (chloroplast)
   Genes: At2g31170

3. L-alanine:tRNA(Ala) ligase (AMP-forming), EC 6.1.1.7
   Adenosine 5-triphosphate + L-Alanine + tRNA(Ala) + 24.9606 prot_Q9FFC7 → Adenosine 5-monophosphate + Diphosphate, Pyrophosphate + L-Alanyl-tRNA  (chloroplast)
   Genes: At5g22800
   Note: Imported from aragem model, gpr from Uniprot

4. L-glutamine:tRNA(Gln) ligase (AMP-forming) (reversible), EC 6.1.1.18
   Adenosine 5-monophosphate + Diphosphate, Pyrophosphate + Glutaminyl-tRNA + 0.44804 prot_standard → Adenosine 5-triphosphate + Glutamine + tRNA(Gln)  (chloroplast)

5. L-arginine:tRNA(Arg) ligase (AMP-forming), EC 6.1.1.19
   Adenosine 5-triphosphate + L-Arginine + tRNA(Arg) + 1.12332 prot_O23247 → Adenosine 5-monophosphate + Diphosphate, Pyrophosphate + L-Arginyl-tRNA(Arg)  (chloroplast)
   Genes: At4g26300
   Note: Imported from aragem model, gpr from Uniprot

6. L-histidine:tRNA(His) ligase (AMP-forming) (reversible), EC 6.1.1.21
   Adenosine 5-monophosphate + Diphosphate, Pyrophosphate + L-Histidyl-tRNA(His) + 0.44804 prot_standard → Adenosine 5-triphosphate + L-Histidine + tRNA(His)  (chloroplast)

7. L-asparagine:tRNA(Asn) ligase (AMP-forming), EC 6.1.1.22
   Adenosine 5-triphosphate + L-Asparagine + tRNA(Asn) + 4.21283 prot_O48593 → Adenosine 5-monophosphate + Diphosphate, Pyrophosphate + L-Asparaginyl-tRNA(Asn)  (chloroplast)
   Genes: At4g17300
   Note: Imported from aragem model, gpr from Uniprot

8. L-Isoleucine:tRNA(Ile) ligase (AMP-forming) (reversible), EC 6.1.1.5
   Adenosine 5-monophosphate + Diphosphate, Pyrophosphate + L-Isoleucyl-tRNA(Ile) + 0.328547 prot_Q8RXK8 → Adenosine 5-triphosphate + L-Isoleucine + tRNA(Ile)  (chloroplast)
   Genes: At5g49030

9. L-Cysteine:tRNA(Cys) ligase (AMP-forming), EC 6.1.1.16
   Adenosine 5-triphosphate + Cysteine + tRNA(Cys) + 0.125027 prot_F4IPY2 → Adenosine 5-monophosphate + Diphosphate, Pyrophosphate + L-Cysteinyl-tRNA(Cys)  (chloroplast)
   Genes: At2g31170

10. L-leucine:tRNA(Leu) ligase (AMP-forming) (reversible), EC 6.1.1.4
   Adenosine 5-monophosphate + Diphosphate, Pyrophosphate + L-Leucyl-tRNA + 0.44804 prot_standard → Adenosine 5-triphosphate + L-Leucine + tRNA(Leu)  (chloroplast)

11. L-glutamate:tRNA(Gln) ligase (AMP-forming), EC 6.1.1.24
   Adenosine 5-triphosphate + Glutamate + tRNA(Gln) + 0.44804 prot_standard → Adenosine 5-monophosphate + Diphosphate, Pyrophosphate + L-Glutamyl-tRNA(Gln)  (chloroplast)
   Note: Evidence and GPR from Uniprot or BRENDA

12. L-Methionine:tRNAMet ligase (AMP-forming) (reversible), EC 6.1.1.10
   Adenosine 5-monophosphate + Diphosphate, Pyrophosphate + L-Methionyl-tRNA + 3.16493 prot_Q9M2T9 → Adenosine 5-triphosphate + L-Methionine + tRNA(Met)  (chloroplast)
   Genes: At3g55400

13. L-glutamine:tRNA(Gln) ligase (AMP-forming), EC 6.1.1.18
   Adenosine 5-triphosphate + Glutamine + tRNA(Gln) + 0.44804 prot_standard → Adenosine 5-monophosphate + Diphosphate, Pyrophosphate + Glutaminyl-tRNA  (chloroplast)

14. L-phenylalanine:tRNA(Ala) ligase (AMP-forming) (reversible), EC 6.1.1.20
   Adenosine 5-monophosphate + Diphosphate, Pyrophosphate + L-Phenylalanyl-tRNA(Phe) + 0.44804 prot_standard → Adenosine 5-triphosphate + tRNA(Phe) + Phenylalanine  (chloroplast)

15. glycine:tRNA(Gly) ligase (AMP-forming), EC 6.1.1.14
   Adenosine 5-triphosphate + Glycine + tRNA(Gly) + 2.09247 prot_Q8L785 → Adenosine 5-monophosphate + Diphosphate, Pyrophosphate + Glycyl-tRNA(Gly)  (chloroplast)
   Genes: At3g48110
   Note: Imported from aragem model, gpr from Uniprot

16. L-threonine:tRNA(Thr) ligase (AMP-forming) (reversible), EC 6.1.1.3
   Adenosine 5-monophosphate + Diphosphate, Pyrophosphate + L-Threonyl-tRNA(Thr) + 0.44804 prot_standard → Adenosine 5-triphosphate + L-Threonine + tRNA(Thr)  (chloroplast)

17. L-histidine:tRNA(His) ligase (AMP-forming), EC 6.1.1.21
   Adenosine 5-triphosphate + L-Histidine + tRNA(His) + 0.44804 prot_standard → Adenosine 5-monophosphate + Diphosphate, Pyrophosphate + L-Histidyl-tRNA(His)  (chloroplast)

18. L-Tryptophan -tRNA(Trp) ligase (AMP-forming) (reversible), EC 6.1.1.2
   Adenosine 5-monophosphate + Diphosphate, Pyrophosphate + L-Tryptophanyl-tRNA(Trp) + 0.513605 prot_Q8RXE9 → Adenosine 5-triphosphate + L-Tryptophan + tRNA(Trp)  (chloroplast)
   Genes: At2g25840

19. L-Isoleucine:tRNA(Ile) ligase (AMP-forming), EC 6.1.1.5
   Adenosine 5-triphosphate + L-Isoleucine + tRNA(Ile) + 1.89827 prot_Q8RXK8 → Adenosine 5-monophosphate + Diphosphate, Pyrophosphate + L-Isoleucyl-tRNA(Ile)  (chloroplast)
   Genes: At5g49030

20. L-Valine:tRNAVal ligase (AMP-forming) (reversible), EC 6.1.1.9
   Adenosine 5-monophosphate + Diphosphate, Pyrophosphate + L-Valyl-tRNA(Val) + 0.602554 prot_F4KE63 → Adenosine 5-triphosphate + L-Valine + tRNA(Val)  (chloroplast)
   Genes: At5g16715

21. L-leucine:tRNA(Leu) ligase (AMP-forming), EC 6.1.1.4
   Adenosine 5-triphosphate + L-Leucine + tRNA(Leu) + 0.44804 prot_standard → Adenosine 5-monophosphate + Diphosphate, Pyrophosphate + L-Leucyl-tRNA  (chloroplast)

22. L-lysine:tRNALys ligase (AMP-forming), EC 6.1.1.6
   Adenosine 5-triphosphate + tRNA(Lys) + Lysine + 0.0849522 prot_Q9LJE2 → Adenosine 5-monophosphate + Diphosphate, Pyrophosphate + L-Lysyl-tRNA  (chloroplast)
   Genes: At3g13490
   Note: Imported from aragem model, gpr from Uniprot

23. L-Methionine:tRNAMet ligase (AMP-forming), EC 6.1.1.10
   Adenosine 5-triphosphate + L-Methionine + tRNA(Met) + 0.769711 prot_Q9M2T9 → Adenosine 5-monophosphate + Diphosphate, Pyrophosphate + L-Methionyl-tRNA  (chloroplast)
   Genes: At3g55400

24. L-phenylalanine:tRNA(Ala) ligase (AMP-forming), EC 6.1.1.20
   Adenosine 5-triphosphate + tRNA(Phe) + Phenylalanine + 0.44804 prot_standard → Adenosine 5-monophosphate + Diphosphate, Pyrophosphate + L-Phenylalanyl-tRNA(Phe)  (chloroplast)

25. L-proline:tRNA(Pro) ligase (AMP-forming), EC 6.1.1.15
   Adenosine 5-triphosphate + L-Proline + tRNA(Pro) + 0.0803532 prot_Q9FYR6 → Adenosine 5-monophosphate + Diphosphate, Pyrophosphate + L-Prolyl-tRNA(Pro)  (chloroplast)
   Genes: At5g52520
   Note: Imported from aragem model, gpr from Uniprot

26. L-serine:tRNA(Ser) ligase (AMP-forming), EC 6.1.1.11
   Adenosine 5-triphosphate + tRNA(Ser) + Serine + 2.30886 prot_Q8RWT8 → Adenosine 5-monophosphate + Diphosphate, Pyrophosphate + L-Seryl-tRNA(Ser)  (chloroplast)
   Genes: At1g11870
   Note: Imported from aragem model, gpr from Uniprot

27. L-threonine:tRNA(Thr) ligase (AMP-forming), EC 6.1.1.3
   Adenosine 5-triphosphate + L-Threonine + tRNA(Thr) + 0.44804 prot_standard → Adenosine 5-monophosphate + Diphosphate, Pyrophosphate + L-Threonyl-tRNA(Thr)  (chloroplast)

28. L-Tryptophan -tRNA(Trp) ligase (AMP-forming), EC 6.1.1.2
   Adenosine 5-triphosphate + L-Tryptophan + tRNA(Trp) + 0.513605 prot_Q8RXE9 → Adenosine 5-monophosphate + Diphosphate, Pyrophosphate + L-Tryptophanyl-tRNA(Trp)  (chloroplast)
   Genes: At2g25840

29. L-Valine:tRNAVal ligase (AMP-forming), EC 6.1.1.9
   Adenosine 5-triphosphate + L-Valine + tRNA(Val) + 2.21081 prot_F4KE63 → Adenosine 5-monophosphate + Diphosphate, Pyrophosphate + L-Valyl-tRNA(Val)  (chloroplast)
   Genes: At5g16715

30. Glu-tRNA(Gln):L-glutamine amido-ligase (ADP-forming), EC 6.3.5.7
   H2O, water + Adenosine 5-triphosphate + Glutamine + L-Glutamyl-tRNA(Gln) + 1.34607 prot_Q9LI77 → Adenosine 5-diphosphate + Orthophosphate + Glutamate + H+, proton + Glutaminyl-tRNA  (chloroplast)
   Genes: At3g25660
   Note: Evidence and GPR from Uniprot or BRENDA

31. L-aspartate:tRNA(Asp) ligase (AMP-forming), EC 6.1.1.12, 6.1.1.23
   Adenosine 5-triphosphate + Aspartate + tRNA(Asp) + 1.14995 prot_F4JJT9 → Adenosine 5-monophosphate + Diphosphate, Pyrophosphate + L-Aspartyl-tRNA(Asp)  (chloroplast)
   Genes: At4g33760
   Note: Imported from aragem model, gpr from Uniprot

Subsystem: Aminoacyl-tRNA biosynthesis